# Nucleotide metabolism - Lacrimispora sinapis
KEGG pathway lsia01232
Organism: Lacrimispora sinapis (Prokaryotes > Bacteria > Clostridia > Lacrimispora)
Projected from a reference pathway through KEGG orthologs, so not all of it need apply to this organism.
Only part of this genome's gene assignments is listed here.
Class: Pathway map

Guanine ribonucleotide biosynthesis, IMP => GDP,GTP (module M00050, partly present):
1. IMP => Xanthosine 5'-phosphate. IMP + NAD+ + H2O <=> Xanthosine 5'-phosphate + NADH + H+ (R01130, EC 1.1.1.205). Catalysed by IMP dehydrogenase: guaB (VIG27_12540).
2. Xanthosine 5'-phosphate => GMP. ATP + Xanthosine 5'-phosphate + Ammonia <=> AMP + Diphosphate + GMP (R01230, EC 6.3.5.2). Catalysed by GMP synthase (glutamine-hydrolysing): guaA (VIG27_04615). Alternatively: ATP + Xanthosine 5'-phosphate + L-Glutamine + H2O <=> AMP + Diphosphate + GMP + L-Glutamate (R01231, EC 6.3.5.2). Catalysed by GMP synthase (glutamine-hydrolysing): guaA.
3. GMP <=> GDP. ATP + GMP <=> ADP + GDP (R00332, EC 2.7.4.8). Catalysed by guanylate kinase: gmk (VIG27_08955).
4. GDP <=> GTP. Reaction R00330.

Further reactions:
Adenosine => Inosine. Adenosine + H2O <=> Inosine + Ammonia (R01560, EC 3.5.4.4). Catalysed by adenosine deaminase: add (VIG27_13985); purine-nucleoside/S-methyl-5'-thioadenosine phosphorylase / adenosine deaminase: pgeF (VIG27_09025).
Inosine <=> Hypoxanthine. Inosine + Orthophosphate <=> Hypoxanthine + alpha-D-Ribose 1-phosphate (R01863, EC 2.4.2.1). Catalysed by purine-nucleoside/S-methyl-5'-thioadenosine phosphorylase / adenosine deaminase: pgeF.
N6-(1,2-Dicarboxyethyl)-AMP => AMP. N6-(1,2-Dicarboxyethyl)-AMP <=> Fumarate + AMP (R01083, EC 4.3.2.2). Catalysed by adenylosuccinate lyase: purB (VIG27_06610).
UMP <=> UDP. ATP + UMP <=> ADP + UDP (R00158, EC 2.7.4.22). Catalysed by uridylate kinase: pyrH (VIG27_07975).
Guanosine <=> Guanine. Guanosine + Orthophosphate <=> Guanine + alpha-D-Ribose 1-phosphate (R02147, EC 2.4.2.1). Catalysed by purine-nucleoside/S-methyl-5'-thioadenosine phosphorylase / adenosine deaminase: pgeF.
Adenine <=> AMP. AMP + Diphosphate <=> Adenine + 5-Phospho-alpha-D-ribose 1-diphosphate (R00190, EC 2.4.2.7). Catalysed by adenine phosphoribosyltransferase: VIG27_14000.
Adenine => Hypoxanthine. Adenine + H2O <=> Hypoxanthine + Ammonia (R01244, EC 3.5.4.2). Catalysed by adenine deaminase: VIG27_04325.
Hypoxanthine => IMP. IMP + Diphosphate <=> Hypoxanthine + 5-Phospho-alpha-D-ribose 1-diphosphate (R01132, EC 2.4.2.8). Catalysed by hypoxanthine phosphoribosyltransferase: hpt (VIG27_16555).
Guanine => GMP. GMP + Diphosphate <=> Guanine + 5-Phospho-alpha-D-ribose 1-diphosphate (R01229, EC 2.4.2.8). Catalysed by hypoxanthine phosphoribosyltransferase: hpt.
dGMP <=> dGDP. ATP + dGMP <=> ADP + dGDP (R02090, EC 2.7.4.8). Catalysed by guanylate kinase: gmk.
Uracil => UMP. UMP + Diphosphate <=> Uracil + 5-Phospho-alpha-D-ribose 1-diphosphate (R00966, EC 2.4.2.9). Catalysed by uracil phosphoribosyltransferase: upp (VIG27_08125).
CMP <=> CDP. ATP + CMP <=> ADP + CDP (R00512, EC 2.7.4.25). Catalysed by CMP/dCMP kinase: cmk (VIG27_12725).
Cytidine => Uridine. Cytidine + H2O <=> Uridine + Ammonia (R01878, EC 3.5.4.5). Catalysed by cytidine deaminase: VIG27_04830.
dCMP => dUMP. dCMP + H2O <=> dUMP + Ammonia (R01663, EC 3.5.4.12). Catalysed by dCMP deaminase: VIG27_01525.
dCMP <=> dCDP. ATP + dCMP <=> ADP + dCDP (R01665, EC 2.7.4.25). Catalysed by CMP/dCMP kinase: cmk.
Deoxycytidine => Deoxyuridine. Deoxycytidine + H2O <=> Deoxyuridine + Ammonia (R02485, EC 3.5.4.5). Catalysed by cytidine deaminase: VIG27_04830.
Adenosine <=> Adenine. Adenosine + Orthophosphate <=> Adenine + alpha-D-Ribose 1-phosphate (R01561, EC 2.4.2.1). Catalysed by purine-nucleoside/S-methyl-5'-thioadenosine phosphorylase / adenosine deaminase: pgeF.
Xanthine => Xanthosine 5'-phosphate. Xanthosine 5'-phosphate + Diphosphate <=> Xanthine + 5-Phospho-alpha-D-ribose 1-diphosphate (R02142, EC 2.4.2.8). Catalysed by hypoxanthine phosphoribosyltransferase: hpt.
XTP => Xanthosine 5'-phosphate. XTP + H2O <=> Xanthosine 5'-phosphate + Diphosphate (R02720, EC 3.6.1.66). Catalysed by XTP/dITP diphosphohydrolase: rdgB (VIG27_02955).
dITP => 2'-Deoxyinosine 5'-phosphate. dITP + H2O <=> 2'-Deoxyinosine 5'-phosphate + Diphosphate (R03531, EC 3.6.1.66). Catalysed by XTP/dITP diphosphohydrolase: rdgB.
Deoxyadenosine => Deoxyinosine. Deoxyadenosine + H2O <=> Deoxyinosine + Ammonia (R02556, EC 3.5.4.4). Catalysed by adenosine deaminase: add.
